Reactions with no subsystem in an organism or community that the file does not name (part 1 of 3)
Subsystem of Peptoniphilus_1 (cgj-tang/MAMBO_MCMC_run), a genome-scale metabolic model of an organism or community that the file does not name. It holds 313 reactions and 171 genes.

- H2O + 2-Acyl-sn-glycero-3-phosphoglycerol octadec-11-enoyl ⇌ H+ + Glycerophosphoglycerol + octadecenoate in the cytosol_0. Lysophospholipase L2 (2-acylglycerophosphoglycerol, n-C18:1) (EC 3.1.1.5), encoded by kb|g.2614.peg.494.
- H2O + 1-Acyl-sn-glycero-3-phosphoglycerol hexadec-9-enoyl ⇌ H+ + Glycerophosphoglycerol + hexadecenoate in the cytosol_0. Lysophospholipase L1 (2-acylglycerophosphoglycerol, n-C16:1) (periplasm) (EC 3.1.1.5), encoded by kb|g.2614.peg.494.
- H2O + 1-Acyl-sn-glycero-3-phosphoglycerol octadec-11-enoyl ⇌ H+ + Glycerophosphoglycerol + octadecenoate in the cytosol_0. Lysophospholipase L1 (2-acylglycerophosphoglycerol, n-C18:1) (periplasm) (EC 3.1.1.5), encoded by kb|g.2614.peg.494.
- H2O + 1-Acyl-sn-glycero-3-phosphoglycerol tetradec-7-enoyl ⇌ H+ + Glycerophosphoglycerol + tetradecenoate in the cytosol_0. Lysophospholipase L1 (2-acylglycerophosphoglycerol, n-C14:1) (periplasm) (EC 3.1.1.5), encoded by kb|g.2614.peg.494.
- H2O + 1-Acyl-sn-glycero-3-phosphoglycerol octadecanoyl ⇌ H+ + ocdca + Glycerophosphoglycerol in the cytosol_0. Lysophospholipase L1 (2-acylglycerophosphoglycerol, n-C18:0) (periplasm) (EC 3.1.1.5), encoded by kb|g.2614.peg.494.
- H2O + 2-octadecanoyl-sn-glycerol 3-phosphate ⇌ H+ + Glycerol-3-phosphate + ocdca in the cytosol_0. Lysophospholipase L2 (2-acylglycerophosphotidate, n-C18:0) (EC 3.1.1.5), encoded by kb|g.2614.peg.494.
- H2O + 1-hexadec-9-enoyl-sn-glycerol 3-phosphate ⇌ H+ + Glycerol-3-phosphate + hexadecenoate in the cytosol_0. Lysophospholipase L1 (2-acylglycerophosphotidate, n-C16:1) (periplasm) (EC 3.1.1.5), encoded by kb|g.2614.peg.494.
- H2O + 2-octadec-11-enoyl-sn-glycerol 3-phosphate ⇌ H+ + Glycerol-3-phosphate + octadecenoate in the cytosol_0. Lysophospholipase L2 (2-acylglycerophosphotidate, n-C18:1) (EC 3.1.1.5), encoded by kb|g.2614.peg.494.
- Glycerol-3-phosphate + CDP-1,2-diisoheptadecanoylglycerol ⇌ CMP + Diisoheptadecanoylphosphatidylglycerophosphate in the cytosol_0. isoheptadecanoyl-CDPdiacylglycerol:sn-glycerol-3-phosphate 3-phosphatidyltransferase (EC 2.7.8.5), encoded by kb|g.2614.peg.434.
- H2O + Diisoheptadecanoylphosphatidylglycerophosphate → Phosphate + H+ + Diisoheptadecanoylphosphatidylglycerol in the cytosol_0. isoheptadecanoyl-Phosphatidylglycerophosphate phosphohydrolase (EC 3.1.3.27), encoded by kb|g.2614.peg.558.
- 2 Diisoheptadecanoylphosphatidylglycerol → Glycerol + Isoheptadecanoylcardiolipin (B. subtilis) in the cytosol_0. isoheptadecanoyl-cardiolipin synthase, encoded by unknown gene.
- 37.16 H2O + 41.2914 ATP + 0.00793966 NAD + 0.00793966 NADP + 0.00793966 CoA + 0.00793966 FAD + 0.00793966 Pyridoxal phosphate + 0.00793966 S-Adenosyl-L-methionine + 0.261005 L-Glutamate + 0.00793966 Heme + 0.00793966 Mn2+ + 0.409331 Glycine + 0.00793966 Zn2+ + 0.267561 L-Alanine + 0.0424026 GTP + 0.323695 L-Lysine + 0.148326 L-Aspartate + 0.00793966 GSH + 0.00793966 Sulfate + 0.193398 L-Arginine + 0.0261242 CTP + 0.261005 L-Glutamine + 0.216753 L-Serine + 0.00793966 TPP + 0.00793966 Cu2+ + 0.113498 L-Methionine + 0.0282247 UTP + 0.00793966 Ca2+ + 0.0544956 L-Tryptophan + 0.176189 L-Phenylalanine + 0.11104 L-Tyrosine + 0.056954 L-Cysteine + 0.00793966 Tetrahydrofolate + 0.00793966 Cl- + 0.34746 L-Leucine + 0.0188401 dATP + 0.00793966 Putrescine + 0.0819482 L-Histidine + 0.161028 L-Proline + 0.148326 L-Asparagine + 0.00793966 Co2+ + 0.307716 L-Valine + 0.186842 L-Threonine + 0.00793966 Calomide + 0.00793966 10-Formyltetrahydrofolate + 0.00793966 K+ + 0.00793966 Riboflavin + 0.00803889 dGTP + 0.00793966 Mg + 0.00793966 Spermidine + 0.270429 L-Isoleucine + 0.00793966 5-Methyltetrahydrofolate + 0.00803889 dCTP + 0.0188401 TTP + 0.00793966 Siroheme + 0.00180606 Bactoprenyl diphosphate + 0.00793966 Fe2+ + 0.00793966 fe3 + 0.00180606 tcam + 0.00793966 ACP + 0.00793966 2-Demethylmenaquinone 8 + 0.00793966 Menaquinone 8 + 0.00858713 phosphatidylethanolamine dioctadecanoyl + 0.00858713 Phosphatidylglycerol dioctadecanoyl + 0.00793966 Ubiquinone-8 + 0.00180606 Peptidoglycan polymer (n subunits) + 0.00180606 glycerol teichoic acid (n=45), linked, unsubstituted + 0.00180606 glycerol teichoic acid (n=45), linked, D-ala substituted + 0.00180606 glycerol teichoic acid (n=45), linked, glucose substituted + 0.00858713 Diisoheptadecanoylphosphatidylethanolamine + 0.00858713 Dianteisoheptadecanoylphosphatidylethanolamine + 0.00858713 Diisoheptadecanoylphosphatidylglycerol + 0.00858713 Dianteisoheptadecanoylphosphatidylglycerol + 0.00180606 Stearoyllipoteichoic acid (n=24), linked, unsubstituted + 0.00180606 Isoheptadecanoyllipoteichoic acid (n=24), linked, unsubstituted + 0.00180606 Anteisoheptadecanoyllipoteichoic acid (n=24), linked, unsubstituted + 0.00180606 Stearoyllipoteichoic acid (n=24), linked, glucose substituted + 0.00180606 Isoheptadecanoyllipoteichoic acid (n=24), linked, glucose substituted + 0.00180606 Anteisoheptadecanoyllipoteichoic acid (n=24), linked, glucose substituted + 0.00180606 Stearoyllipoteichoic acid (n=24), linked, N-acetyl-D-glucosamine + 0.00180606 Isoheptadecanoyllipoteichoic acid (n=24), linked, N-acetyl-D-glucosamine + 0.00180606 Anteisoheptadecanoyllipoteichoic acid (n=24), linked, N-acetyl-D-glucosamine + 0.00180606 Stearoyllipoteichoic acid (n=24), linked, D-alanine substituted + 0.00180606 Isoheptadecanoyllipoteichoic acid (n=24), linked, D-alanine substituted + 0.00180606 Anteisoheptadecanoyllipoteichoic acid (n=24), linked, D-alanine substituted + 0.00858713 Stearoylcardiolipin (B. subtilis) + 0.00858713 Isoheptadecanoylcardiolipin (B. subtilis) + 0.00858713 Anteisoheptadecanoylcardiolipin (B. subtilis) + Protein biosynthesis + DNA replication + RNA transcription → 41.257 ADP + 41.2491 Phosphate + 0.184904 PPi + 41.257 H+ + 0.00793966 Dimethylbenzimidazole + 0.00793966 Cobinamide + Biomass + 0.00793966 apo-ACP + 0.00722423 Peptidoglycan polymer (n-1 subunits) in the cytosol_0. GramPositiveBiomass auto biomass, no gene assigned.
- Undecaprenyl-diphospho-N-acetylmuramoyl--N-acetylglucosamine-L-ala-D-glu-meso-2-6-diaminopimeloyl-D-ala-D-ala + Peptidoglycan polymer (n-1 subunits) ⇌ Bactoprenyl diphosphate + Peptidoglycan polymer (n subunits) in the cytosol_0. Peptidoglycan subunit synthesis, encoded by (kb|g.2614.peg.1370) or (kb|g.2614.peg.1464).
- Prenol-45n teichoic acid-glucose substituted + Peptidoglycan polymer (n-1 subunits) → Undecaprenylphosphate + glycerol teichoic acid (n=45), linked, glucose substituted in the cytosol_0. Teichoic acid (glucose substituted) export (EC 3.6.3.40), encoded by unknown gene.
- Prenol-45n teichoic acid-alanine substituted + Peptidoglycan polymer (n-1 subunits) → Undecaprenylphosphate + glycerol teichoic acid (n=45), linked, D-ala substituted in the cytosol_0. Teichoic acid (D-alanine substituted) export (EC 3.6.3.40), encoded by unknown gene.
- Prenol-45n teichoic acid + Peptidoglycan polymer (n-1 subunits) → Undecaprenylphosphate + glycerol teichoic acid (n=45), linked, unsubstituted in the cytosol_0. Teichoic acid (unsubstituted) export (EC 3.6.3.40), encoded by unknown gene.
- Glycerol-3-phosphate + fa12coa → CoA + 1-anteisoheptadecanoyl-sn-glycerol 3-phosphate in the cytosol_0. anteisoheptadecanoyl-glycerol-3-phosphate O-acyltransferase (EC 2.3.1.15), encoded by (kb|g.2614.peg.833) and (kb|g.2614.peg.1555).
- fa12coa + 1-anteisoheptadecanoyl-sn-glycerol 3-phosphate → CoA + 1,2-dianteisoheptadecanoyl-sn-glycerol 3-phosphate in the cytosol_0. anteisoheptadecanoyl-1-acylglycerol-3-phosphate O-acyltransferase (EC 2.3.1.51), encoded by kb|g.2614.peg.491.
- CTP + 1,2-dianteisoheptadecanoyl-sn-glycerol 3-phosphate ⇌ PPi + CDP-1,2-dianteisoheptadecanoylglycerol in the cytosol_0. anteisoheptadecanoyl-phosphatidate cytidylyltransferase (EC 2.7.7.41), encoded by kb|g.2614.peg.782.
- Glycerol-3-phosphate + CDP-1,2-dianteisoheptadecanoylglycerol ⇌ CMP + Dianteisoheptadecanoylphosphatidylglycerophosphate in the cytosol_0. anteisoheptadecanoyl-CDPdiacylglycerol:sn-glycerol-3-phosphate 3-phosphatidyltransferase (EC 2.7.8.5), encoded by kb|g.2614.peg.434.
- H2O + Dianteisoheptadecanoylphosphatidylglycerophosphate → Phosphate + H+ + Dianteisoheptadecanoylphosphatidylglycerol in the cytosol_0. anteisoheptadecanoyl-Phosphatidylglycerophosphate phosphohydrolase (EC 3.1.3.27), encoded by kb|g.2614.peg.558.
- 2 Dianteisoheptadecanoylphosphatidylglycerol → Glycerol + Anteisoheptadecanoylcardiolipin (B. subtilis) in the cytosol_0. anteisoheptadecanoyl-cardiolipin synthase, encoded by unknown gene.
- L-Serine + CDP-1,2-dianteisoheptadecanoylglycerol → CMP + H+ + Dianteisoheptadecanoylphosphatidylserine in the cytosol_0. anteisoheptadecanoyl-CDPdiacylglycerol-serine O-phosphatidyltransferase (EC 2.7.8.8), encoded by unknown gene.
- 2 H+ + Dianteisoheptadecanoylphosphatidylserine → CO2 + Dianteisoheptadecanoylphosphatidylethanolamine in the cytosol_0. anteisoheptadecanoyl-phosphatidylserine decarboxylase (EC 4.1.1.65), encoded by unknown gene.
- ATP + 1,2-Dianteisoheptadecanoyl-sn-glycerol ⇌ ADP + 1,2-dianteisoheptadecanoyl-sn-glycerol 3-phosphate in the cytosol_0. anteisoheptadecanoyl-Diacylglycerol kinase (EC 2.7.1.107), encoded by kb|g.2614.peg.1311.
- Glycerol-3-phosphate + Myristoyl-CoA → CoA + 1-tetradecanoyl-sn-glycerol 3-phosphate in the cytosol_0. myristoyl-glycerol-3-phosphate O-acyltransferase (EC 2.3.1.15), encoded by (kb|g.2614.peg.833) and (kb|g.2614.peg.1555).
- Myristoyl-CoA + 1-tetradecanoyl-sn-glycerol 3-phosphate → CoA + 1,2-ditetradecanoyl-sn-glycerol 3-phosphate in the cytosol_0. myristoyl-1-acylglycerol-3-phosphate O-acyltransferase (EC 2.3.1.51), encoded by kb|g.2614.peg.491.
- ATP + 1,2-Diacyl-sn-glycerol ditetradecanoyl ⇌ ADP + 1,2-ditetradecanoyl-sn-glycerol 3-phosphate in the cytosol_0. diacylglycerol kinase (n-C14:0) (EC 2.7.1.107), encoded by kb|g.2614.peg.1311.
- CTP + 1,2-ditetradecanoyl-sn-glycerol 3-phosphate ⇌ PPi + CDP-1,2-ditetradecanoylglycerol in the cytosol_0. CDP-diacylglycerol synthetase (n-C14:0) (EC 2.7.7.41), encoded by kb|g.2614.peg.782.
- Glycerol-3-phosphate + CDP-1,2-ditetradecanoylglycerol ⇌ CMP + Phosphatidylglycerophosphate ditetradecanoyl in the cytosol_0. Phosphatidylglycerol synthase (n-C14:0) (EC 2.7.8.5), encoded by kb|g.2614.peg.434.
- H2O + Phosphatidylglycerophosphate ditetradecanoyl → Phosphate + H+ + Phosphatidylglycerol ditetradecanoyl in the cytosol_0. phosphatidylglycerol phosphate phosphatase (n-C14:0) (EC 3.1.3.27), encoded by kb|g.2614.peg.558.
- H2O + 1-tetradecanoyl-sn-glycerol 3-phosphate ⇌ H+ + Glycerol-3-phosphate + Myristic acid in the cytosol_0. Lysophospholipase L1 (2-acylglycerophosphotidate, n-C14:0) (periplasm) (EC 3.1.1.5), encoded by kb|g.2614.peg.494.
- Glycerol-3-phosphate + Palmitoyl-ACP → ACP + 1-hexadecanoyl-sn-glycerol 3-phosphate in the cytosol_0. glycerol-3-phosphate acyltransferase (C16:0) (EC 2.3.1.15), encoded by (kb|g.2614.peg.833) and (kb|g.2614.peg.1555).
- Isobutyryl-CoA + ACP ⇌ CoA + isobutyryl-ACP in the cytosol_0. 2-methylpropionyl-CoA:[acyl-carrier-protein] transferase (EC 2.3.1.0), encoded by kb|g.2614.peg.579.
- H+ + Malonyl-acyl-carrierprotein- + isobutyryl-ACP → CO2 + ACP + 4-methyl-3-oxo-pentanoyl-ACP in the cytosol_0. 2-methylpropionyl-ACP:malonyl-[acyl-carrier-protein] C-acyltransferase (decarboxylating) (EC 2.3.1.0), encoded by (kb|g.2614.peg.287) and (kb|g.2614.peg.913).
- CoA + 13-methyl-tetra-decanoyl-ACP ⇌ fa3coa + ACP in the cytosol_0. 13-methyl-tetra-decanoyl-ACP:[acyl-carrier-protein] transferase (EC 2.3.1.0), encoded by kb|g.2614.peg.579.
- fa3coa + 1-isopentadecanoyl-sn-glycerol 3-phosphate → CoA + 1,2-diisopentadecanoyl-sn-glycerol 3-phosphate in the cytosol_0. isopentadecanoyl-1-acylglycerol-3-phosphate O-acyltransferase (EC 2.3.1.51), encoded by kb|g.2614.peg.491.
- ATP + 1,2-Diisopentadecanoyl-sn-glycerol ⇌ ADP + 1,2-diisopentadecanoyl-sn-glycerol 3-phosphate in the cytosol_0. isopentadecanoyl-Diacylglycerol kinase (EC 2.7.1.107), encoded by kb|g.2614.peg.1311.
- CTP + 1,2-diisopentadecanoyl-sn-glycerol 3-phosphate ⇌ PPi + CDP-1,2-diisopentadecanoylglycerol in the cytosol_0. isopentadecanoyl-phosphatidate cytidylyltransferase (EC 2.7.7.41), encoded by kb|g.2614.peg.782.
- Glycerol-3-phosphate + CDP-1,2-diisopentadecanoylglycerol ⇌ CMP + Diisopentadecanoylphosphatidylglycerophosphate in the cytosol_0. isopentadecanoyl-CDPdiacylglycerol:sn-glycerol-3-phosphate 3-phosphatidyltransferase (EC 2.7.8.5), encoded by kb|g.2614.peg.434.
- H2O + Diisopentadecanoylphosphatidylglycerophosphate → Phosphate + H+ + Diisopentadecanoylphosphatidylglycerol in the cytosol_0. isopentadecanoyl-Phosphatidylglycerophosphate phosphohydrolase (EC 3.1.3.27), encoded by kb|g.2614.peg.558.
- Glycerol-3-phosphate + fa3coa → CoA + 1-isopentadecanoyl-sn-glycerol 3-phosphate in the cytosol_0. isopentadecanoyl-glycerol-3-phosphate O-acyltransferase (EC 2.3.1.15), encoded by (kb|g.2614.peg.833) and (kb|g.2614.peg.1555).
- Glycerol-3-phosphate + Octadecanoyl-ACP ⇌ ACP + 1-octadecanoyl-sn-glycerol 3-phosphate in the cytosol_0. glycerol-3-phosphate acyltransferase (C18:0) (EC 2.3.1.15), encoded by (kb|g.2614.peg.833) and (kb|g.2614.peg.1555).
- CoA + 14-methyl-hexa-decanoyl-ACP ⇌ fa12coa + ACP in the cytosol_0. 14-methyl-hexa-decanoyl-ACP:[acyl-carrier-protein] transferase (EC 2.3.1.0), encoded by kb|g.2614.peg.579.
- CoA + Octodecanoyl-ACP ⇌ strcoa + ACP in the cytosol_0. stearyl-ACP:[acyl-carrier-protein] transferase (EC 2.3.1.3), encoded by kb|g.2614.peg.579.
- strcoa + 1-octadecanoyl-sn-glycerol 3-phosphate → CoA + 1,2-dioctadecanoyl-sn-glycerol 3-phosphate in the cytosol_0. stearoyl-1-acylglycerol-3-phosphate O-acyltransferase (EC 2.3.1.51), encoded by kb|g.2614.peg.491.
- CTP + 1,2-dioctadecanoyl-sn-glycerol 3-phosphate ⇌ PPi + CDP-1,2-dioctadecanoylglycerol in the cytosol_0. CDP-diacylglycerol synthetase (n-C18:0) (EC 2.7.7.41), encoded by kb|g.2614.peg.782.
- Glycerol-3-phosphate + CDP-1,2-dioctadecanoylglycerol ⇌ CMP + Phosphatidylglycerophosphate dioctadecanoyl in the cytosol_0. Phosphatidylglycerol synthase (n-C18:0) (EC 2.7.8.5), encoded by kb|g.2614.peg.434.
- H2O + Phosphatidylglycerophosphate dioctadecanoyl → Phosphate + H+ + Phosphatidylglycerol dioctadecanoyl in the cytosol_0. phosphatidylglycerol phosphate phosphatase (n-C18:0) (EC 3.1.3.27), encoded by kb|g.2614.peg.558.
- 2 Phosphatidylglycerol dioctadecanoyl → Glycerol + Stearoylcardiolipin (B. subtilis) in the cytosol_0. stearoyl-cardiolipin synthase, encoded by unknown gene.
- L-Serine + CDP-1,2-dioctadecanoylglycerol → CMP + H+ + phosphatidylserine dioctadecanoyl in the cytosol_0. Phosphatidylserine syntase (n-C18:0) (EC 2.7.8.8), encoded by unknown gene.
- 2 H+ + phosphatidylserine dioctadecanoyl → CO2 + phosphatidylethanolamine dioctadecanoyl in the cytosol_0. Phosphatidylserine decarboxylase (n-C18:0) (EC 4.1.1.65), encoded by unknown gene.
- ATP + 1,2-Diacyl-sn-glycerol dioctadecanoyl ⇌ ADP + 1,2-dioctadecanoyl-sn-glycerol 3-phosphate in the cytosol_0. diacylglycerol kinase (n-C18:0) (EC 2.7.1.107), encoded by kb|g.2614.peg.1311.
- Isovaleryl-CoA + ACP ⇌ CoA + isovaleryl-ACP in the cytosol_0. 3-methylbutanoyl-CoA:[acyl-carrier-protein] transferase (EC 2.3.1.0), encoded by kb|g.2614.peg.579.
- H+ + Malonyl-acyl-carrierprotein- + isovaleryl-ACP → CO2 + ACP + 5-methyl-3-oxo-hexanoyl-ACP in the cytosol_0. 3-methylbutanoyl-ACP:malonyl-[acyl-carrier-protein] C-acyltransferase (decarboxylating) (EC 2.3.1.0), encoded by (kb|g.2614.peg.287) and (kb|g.2614.peg.913).
- CoA + 14-methyl-pentadecanoyl-ACP ⇌ fa6coa + ACP in the cytosol_0. 14-methyl-pentadecanoyl-ACP:[acyl-carrier-protein] transferase (EC 2.3.1.0), encoded by kb|g.2614.peg.579.
- fa6coa + 1-isohexadecanoyl-sn-glycerol 3-phosphate → CoA + 1,2-diisohexadecanoyl-sn-glycerol 3-phosphate in the cytosol_0. isohexadecanoyl-1-acylglycerol-3-phosphate O-acyltransferase (EC 2.3.1.51), encoded by kb|g.2614.peg.491.
- CTP + 1,2-diisohexadecanoyl-sn-glycerol 3-phosphate ⇌ PPi + CDP-1,2-diisohexadecanoylglycerol in the cytosol_0. isohexadecanoyl-phosphatidate cytidylyltransferase (EC 2.7.7.41), encoded by kb|g.2614.peg.782.
- Glycerol-3-phosphate + CDP-1,2-diisohexadecanoylglycerol ⇌ CMP + Diisohexadecanoylphosphatidylglycerophosphate in the cytosol_0. isohexadecanoyl-CDPdiacylglycerol:sn-glycerol-3-phosphate 3-phosphatidyltransferase (EC 2.7.8.5), encoded by kb|g.2614.peg.434.
- H2O + Diisohexadecanoylphosphatidylglycerophosphate → Phosphate + H+ + Diisohexadecanoylphosphatidylglycerol in the cytosol_0. isohexadecanoyl-Phosphatidylglycerophosphate phosphohydrolase (EC 3.1.3.27), encoded by kb|g.2614.peg.558.
- ATP + 1,2-Diisohexadecanoyl-sn-glycerol ⇌ ADP + 1,2-diisohexadecanoyl-sn-glycerol 3-phosphate in the cytosol_0. isohexadecanoyl-Diacylglycerol kinase (EC 2.7.1.107), encoded by kb|g.2614.peg.1311.
- Glycerol-3-phosphate + fa6coa → CoA + 1-isohexadecanoyl-sn-glycerol 3-phosphate in the cytosol_0. isohexadecanoyl-glycerol-3-phosphate O-acyltransferase (EC 2.3.1.15), encoded by (kb|g.2614.peg.833) and (kb|g.2614.peg.1555).
- CoA + 12-methyl-tridecanoyl-ACP ⇌ fa1coa + ACP in the cytosol_0. 12-methyl-tridecanoyl-ACP:[acyl-carrier-protein] transferase (EC 2.3.1.0), encoded by kb|g.2614.peg.579.
- Glycerol-3-phosphate + fa1coa → CoA + 1-isotetradecanoyl-sn-glycerol 3-phosphate in the cytosol_0. isotetradecanoyl-glycerol-3-phosphate O-acyltransferase (EC 2.3.1.15), encoded by (kb|g.2614.peg.833) and (kb|g.2614.peg.1555).
- fa1coa + 1-isotetradecanoyl-sn-glycerol 3-phosphate → CoA + 1,2-diisotetradecanoyl-sn-glycerol 3-phosphate in the cytosol_0. isotetradecanoyl-1-acylglycerol-3-phosphate O-acyltransferase (EC 2.3.1.51), encoded by kb|g.2614.peg.491.
- ATP + 1,2-Diisotetradecanoyl-sn-glycerol ⇌ ADP + 1,2-diisotetradecanoyl-sn-glycerol 3-phosphate in the cytosol_0. isotetradecanoyl-Diacylglycerol kinase (EC 2.7.1.107), encoded by kb|g.2614.peg.1311.
- CTP + 1,2-diisotetradecanoyl-sn-glycerol 3-phosphate ⇌ PPi + CDP-1,2-diisotetradecanoylglycerol in the cytosol_0. isotetradecanoyl-phosphatidate cytidylyltransferase (EC 2.7.7.41), encoded by kb|g.2614.peg.782.
- Glycerol-3-phosphate + CDP-1,2-diisotetradecanoylglycerol ⇌ CMP + Diisotetradecanoylphosphatidylglycerophosphate in the cytosol_0. isotetradecanoyl-CDPdiacylglycerol:sn-glycerol-3-phosphate 3-phosphatidyltransferase (EC 2.7.8.5), encoded by kb|g.2614.peg.434.
- H2O + Diisotetradecanoylphosphatidylglycerophosphate → Phosphate + H+ + Diisotetradecanoylphosphatidylglycerol in the cytosol_0. isotetradecanoyl-Phosphatidylglycerophosphate phosphohydrolase (EC 3.1.3.27), encoded by kb|g.2614.peg.558.
- CoA + 12-methyl-tetra-decanoyl-ACP ⇌ fa4coa + ACP in the cytosol_0. 12-methyl-tetra-decanoyl-ACP:[acyl-carrier-protein] transferase (EC 2.3.1.0), encoded by kb|g.2614.peg.579.
- Glycerol-3-phosphate + fa4coa → CoA + 1-anteisopentadecanoyl-sn-glycerol 3-phosphate in the cytosol_0. anteisopentadecanoyl-glycerol-3-phosphate O-acyltransferase (EC 2.3.1.15), encoded by (kb|g.2614.peg.833) and (kb|g.2614.peg.1555).
- fa4coa + 1-anteisopentadecanoyl-sn-glycerol 3-phosphate → CoA + 1,2-dianteisopentadecanoyl-sn-glycerol 3-phosphate in the cytosol_0. anteisopentadecanoyl-1-acylglycerol-3-phosphate O-acyltransferase (EC 2.3.1.51), encoded by kb|g.2614.peg.491.
- ATP + 1,2-Dianteisopentadecanoyl-sn-glycerol ⇌ ADP + 1,2-dianteisopentadecanoyl-sn-glycerol 3-phosphate in the cytosol_0. anteisopentadecanoyl-Diacylglycerol kinase (EC 2.7.1.107), encoded by kb|g.2614.peg.1311.
- CTP + 1,2-dianteisopentadecanoyl-sn-glycerol 3-phosphate ⇌ PPi + CDP-1,2-dianteisopentadecanoylglycerol in the cytosol_0. anteisopentadecanoyl-phosphatidate cytidylyltransferase (EC 2.7.7.41), encoded by kb|g.2614.peg.782.
- Glycerol-3-phosphate + CDP-1,2-dianteisopentadecanoylglycerol ⇌ CMP + Dianteisopentadecanoylphosphatidylglycerophosphate in the cytosol_0. anteisopentadecanoyl-CDPdiacylglycerol:sn-glycerol-3-phosphate 3-phosphatidyltransferase (EC 2.7.8.5), encoded by kb|g.2614.peg.434.
- H2O + Dianteisopentadecanoylphosphatidylglycerophosphate → Phosphate + H+ + Dianteisopentadecanoylphosphatidylglycerol in the cytosol_0. anteisopentadecanoyl-Phosphatidylglycerophosphate phosphohydrolase (EC 3.1.3.27), encoded by kb|g.2614.peg.558.
- 2-Methylbutyryl-CoA + ACP ⇌ CoA + 2-methylbutyryl-ACP in the cytosol_0. 2-methylbutanoyl-CoA:[acyl-carrier-protein] transferase (EC 2.3.1.0), encoded by kb|g.2614.peg.579.
- H+ + Malonyl-acyl-carrierprotein- + 2-methylbutyryl-ACP → CO2 + ACP + 4-methyl-3-oxo-hexanoyl-ACP in the cytosol_0. 4-methyl-3-oxo-hexanoyl-ACP:malonyl-[acyl-carrier-protein] C-acyltransferase (decarboxylating) (EC 2.3.1.0), encoded by (kb|g.2614.peg.287) and (kb|g.2614.peg.913).
- CoA + Myristoyl-ACP ⇌ Myristoyl-CoA + ACP in the cytosol_0. tetradecanoyl-ACP:[acyl-carrier-protein] transferase, encoded by kb|g.2614.peg.579.
- CoA + 15-methyl-hexa-decanoyl-ACP ⇌ fa11coa + ACP in the cytosol_0. 15-methyl-hexa-decanoyl-ACP:[acyl-carrier-protein] transferase (EC 2.3.1.0), encoded by kb|g.2614.peg.579.
- fa11coa + 1-isoheptadecanoyl-sn-glycerol 3-phosphate → CoA + 1,2-diisoheptadecanoyl-sn-glycerol 3-phosphate in the cytosol_0. isoheptadecanoyl-1-acylglycerol-3-phosphate O-acyltransferase (EC 2.3.1.51), encoded by kb|g.2614.peg.491.
- ATP + 1,2-Diisoheptadecanoyl-sn-glycerol ⇌ ADP + 1,2-diisoheptadecanoyl-sn-glycerol 3-phosphate in the cytosol_0. isoheptadecanoyl-Diacylglycerol kinase (EC 2.7.1.107), encoded by kb|g.2614.peg.1311.
- CTP + 1,2-diisoheptadecanoyl-sn-glycerol 3-phosphate ⇌ PPi + CDP-1,2-diisoheptadecanoylglycerol in the cytosol_0. isoheptadecanoyl-phosphatidate cytidylyltransferase (EC 2.7.7.41), encoded by kb|g.2614.peg.782.
- L-Serine + CDP-1,2-diisoheptadecanoylglycerol → CMP + H+ + Diisoheptadecanoylphosphatidylserine in the cytosol_0. isoheptadecanoyl-CDPdiacylglycerol-serine O-phosphatidyltransferase (EC 2.7.8.8), encoded by unknown gene.
- 2 H+ + Diisoheptadecanoylphosphatidylserine → CO2 + Diisoheptadecanoylphosphatidylethanolamine in the cytosol_0. isoheptadecanoyl-phosphatidylserine decarboxylase (EC 4.1.1.65), encoded by unknown gene.
- Glycerol-3-phosphate + fa11coa → CoA + 1-isoheptadecanoyl-sn-glycerol 3-phosphate in the cytosol_0. isoheptadecanoyl-glycerol-3-phosphate O-acyltransferase (EC 2.3.1.15), encoded by (kb|g.2614.peg.833) and (kb|g.2614.peg.1555).
- NADPH + H+ + 4-methyl-3-oxo-hexanoyl-ACP ⇌ NADP + 4-methyl-3-hydroxy-hexanoyl-ACP in the cytosol_0. 4-methyl-3-oxo-hexanoyl-ACP:NADP+ oxidoreductase (EC 1.1.1.0), encoded by (kb|g.2614.peg.20) or (kb|g.2614.peg.507) or (kb|g.2614.peg.305) or (kb|g.2614.peg.902).
- 4-methyl-3-hydroxy-hexanoyl-ACP ⇌ H2O + 4-methyl-trans-hex-2-enoyl-ACP in the cytosol_0. 4-methyl-3-hydroxy-hexanoyl-ACP hydro-lyase (EC 4.2.1.0), encoded by kb|g.2614.peg.356.
- NADPH + H+ + 4-methyl-trans-hex-2-enoyl-ACP → NADP + 4-methyl-hexanoyl-ACP in the cytosol_0. 4-methyl-trans-hex-2-enoyl-ACP:NADP+ oxidoreductase (A-specific) (EC 1.3.1.0), encoded by unknown gene.
- H+ + Malonyl-acyl-carrierprotein- + 4-methyl-hexanoyl-ACP → CO2 + ACP + 6-methyl-3-oxo-octanoyl-ACP in the cytosol_0. 4-methyl-hexanoyl-ACP:malonyl-[acyl-carrier-protein] C-acyltransferase (decarboxylating) (EC 2.3.1.0), encoded by (kb|g.2614.peg.287) and (kb|g.2614.peg.913).
- NADPH + H+ + 6-methyl-3-oxo-octanoyl-ACP ⇌ NADP + 6-methyl-3-hydroxy-octanoyl-ACP in the cytosol_0. 6-methyl-3-oxo-octanoyl-ACP:NADP+ oxidoreductase (EC 1.1.1.0), encoded by (kb|g.2614.peg.20) or (kb|g.2614.peg.507) or (kb|g.2614.peg.305) or (kb|g.2614.peg.902).
- 6-methyl-3-hydroxy-octanoyl-ACP ⇌ H2O + 6-methyl-trans-oct-2-enoyl-ACP in the cytosol_0. 6-methyl-3-hydroxy-octanoyl-ACP hydro-lyase (EC 4.2.1.0), encoded by kb|g.2614.peg.356.
- NADH + H+ + 6-methyl-trans-oct-2-enoyl-ACP → NAD + 6-methyl-octanoyl-ACP in the cytosol_0. 6-methyl-trans-oct-2-enoyl-ACP:NAD+ oxidoreductase (A-specific) (EC 1.3.1.0), encoded by unknown gene.
- H+ + Malonyl-acyl-carrierprotein- + 6-methyl-octanoyl-ACP → CO2 + ACP + 8-methyl-3-oxo-decanoyl-ACP in the cytosol_0. 6-methyl-octanoyl-ACP:malonyl-[acyl-carrier-protein] C-acyltransferase (decarboxylating) (EC 2.3.1.0), encoded by (kb|g.2614.peg.287) and (kb|g.2614.peg.913).
- NADPH + H+ + 8-methyl-3-oxo-decanoyl-ACP ⇌ NADP + 8-methyl-3-hydroxy-decanoyl-ACP in the cytosol_0. 8-methyl-3-oxo-decanoyl-ACP:NADP+ oxidoreductase (EC 1.1.1.0), encoded by (kb|g.2614.peg.20) or (kb|g.2614.peg.507) or (kb|g.2614.peg.305) or (kb|g.2614.peg.902).
- 8-methyl-3-hydroxy-decanoyl-ACP ⇌ H2O + 8-methyl-trans-dec-2-enoyl-ACP in the cytosol_0. 8-methyl-3-hydroxy-decanoyl-ACP hydro-lyase (EC 4.2.1.0), encoded by kb|g.2614.peg.356.
- NADPH + H+ + 8-methyl-trans-dec-2-enoyl-ACP → NADP + 8-methyl-decanoyl-ACP in the cytosol_0. 8-methyl-trans-dec-2-enoyl-ACP:NADP+ oxidoreductase (A-specific) (EC 1.3.1.0), encoded by unknown gene.
- H+ + Malonyl-acyl-carrierprotein- + 8-methyl-decanoyl-ACP → CO2 + ACP + 10-methyl-3-oxo-dodecanoyl-ACP in the cytosol_0. 8-methyl-decanoyl-ACP:malonyl-[acyl-carrier-protein] C-acyltransferase (decarboxylating) (EC 2.3.1.0), encoded by (kb|g.2614.peg.287) and (kb|g.2614.peg.913).
- NADPH + H+ + 10-methyl-3-oxo-dodecanoyl-ACP ⇌ NADP + 10-methyl-3-hydroxy-dodecanoyl-ACP in the cytosol_0. 10-methyl-3-oxo-dodecanoyl-ACP:NADP+ oxidoreductase (EC 1.1.1.0), encoded by (kb|g.2614.peg.20) or (kb|g.2614.peg.507) or (kb|g.2614.peg.305) or (kb|g.2614.peg.902).
- 10-methyl-3-hydroxy-dodecanoyl-ACP ⇌ H2O + 10-methyl-trans-dodec-2-enoyl-ACP in the cytosol_0. 10-methyl-3-hydroxy-dodecanoyl-ACP hydro-lyase (EC 4.2.1.0), encoded by kb|g.2614.peg.356.